KBase model GCF_000724625.1: Ubiquinone and other terpenoid-quinone biosynthesis
Organism: Fimbriimonas ginsengisoli Gsoil 348
12 reactions and 6 genes.
The model file names no subsystems; reactions are grouped by the subsystem or pathway that their identifiers have in BiGG, VMH, KEGG or MetaCyc, so a group may be only a fragment of its pathway.

reaction | equation | compartment | EC | gene rule | PMID
L-Tyrosine:2-oxoglutarate aminotransferase | 2-Oxoglutarate + L-Tyrosine <=> L-Glutamate + p-hydroxyphenylpyruvate | cytosol | 2.6.1.1, 2.6.1.5, 2.6.1.57 | (OP10G_RS02260 and OP10G_RS01600 and OP10G_RS01190 and OP10G_RS10605) or OP10G_RS00565 | -
4-Hydroxyphenylpyruvate:oxygen oxidoreductase (hydroxylating,decarboxylating) | O2 + p-hydroxyphenylpyruvate <=> CO2 + Homogentisate | cytosol | 1.13.11.27 | OP10G_RS23230 | -
all-trans-octaprenyl-diphosphate:4-hydroxybenzoate 3-octaprenyltransferase | 4-Hydroxybenzoate + Farnesylfarnesylgeraniol => PPi + H+ + 3-Octaprenyl-4-hydroxybenzoate | cytosol | 2.5.1.-, 2.5.1.39 | - | -
3-octaprenyl-4-hydroxybenzoate carboxy-lyase | H+ + 3-Octaprenyl-4-hydroxybenzoate => CO2 + 2-Octaprenylphenol | cytosol | 4.1.1.- | - | -
rxn03397_c0 | S-Adenosyl-L-methionine + 2-Octaprenyl-6-methoxy-1,4-benzoquinone => S-Adenosyl-homocysteine + H+ + 2-Octaprenyl-3-methyl-6-methoxy-1,4-benzoquinone | cytosol | 2.1.1.201 | - | -
2-Octaprenyl-3-methyl-6-methoxy-1,4-benzoquinone ,NADPH2:oxygen oxidoreductase | NADPH + O2 + H+ + 2-Octaprenyl-3-methyl-6-methoxy-1,4-benzoquinone => H2O + NADP + 2-Octaprenyl-3-methyl-5-hydroxy-6-methoxy-1,4-benzoquinone | cytosol | 1.14.13.- | - | -
3-demethylubiquinone-9 3-o-methyltransferase | S-Adenosyl-L-methionine + 2-Octaprenyl-3-methyl-5-hydroxy-6-methoxy-1,4-benzoquinone => S-Adenosyl-homocysteine + H+ + Ubiquinone-8 | cytosol | 2.1.1.64 | - | -
(1R,6R)-6-hydroxy-2-succinylcyclohexa-2,4-diene-1-carboxylate hydrolyase (2-succinylbenzoate-forming) | SHCHC => H2O + Succinylbenzoate | cytosol | 4.2.1.113 | - | -
O-Succinylbenzoate:CoA ligase (AMP-forming) | ATP + CoA + Succinylbenzoate => PPi + AMP + H+ + Succinylbenzoyl-CoA | cytosol | 6.2.1.26 | - | -
O-Succinylbenzoyl-CoA 1,4-dihydroxy-2-naphthoate-lyase | Succinylbenzoyl-CoA => CoA + 1-4-Dihydroxy-2-naphthoate | cytosol | 4.1.3.36 | - | -
S-adenosyl-L-methionine:3-(all-trans-octaprenyl)benzene-1,2-diol 2-O-methyltransferase | S-Adenosyl-L-methionine + 2-Octaprenyl-6-hydroxyphenol => S-Adenosyl-homocysteine + H+ + 2-Octaprenyl-6-methoxyphenol | cytosol | 2.1.1.222 | - | -
Chorismate hydroxymutase | Chorismate => Isochorismate | cytosol | 5.4.4.2, 5.4.99.6 | - | -